Pathway: Valine, leucine and isoleucine degradation - Corynebacterium diphtheriae HC04
KEGG pathway cda00280
Organism: Corynebacterium diphtheriae HC04 (Prokaryotes > Bacteria > Actinomycetota > Corynebacterium)
Genes are placed on KEGG's reference pathway by orthology. The organism may not use every step.
Class: Metabolism > Amino acid metabolism

Propanoyl-CoA metabolism, propanoyl-CoA => succinyl-CoA (module M00741, complete in this genome):
Step 1: Propanoyl-CoA => (S)-Methylmalonyl-CoA. ATP + Propanoyl-CoA + HCO3- <=> ADP + Orthophosphate + (S)-Methylmalonyl-CoA (R01859, EC 6.4.1.3). Catalysed by acetyl-CoA/propionyl-CoA/long-chain acyl-CoA carboxylase, biotin carboxylase, biotin carboxyl carrier protein: accBC (CDHC04_0556); propionyl-CoA/long-chain acyl-CoA carboxylase carboxyl transferase subunit: accD1 (CDHC04_0564), pccB1 (CDHC04_0565); acyl-CoA carboxylase epsilon subunit: CDHC04_0563.
Step 2: (S)-Methylmalonyl-CoA <=> (R)-Methylmalonyl-CoA. (R)-Methylmalonyl-CoA <=> (S)-Methylmalonyl-CoA (R02765, EC 5.1.99.1). Catalysed by methylmalonyl-CoA/ethylmalonyl-CoA epimerase: CDHC04_0971.
Step 3: (R)-Methylmalonyl-CoA <=> Succinyl-CoA (R00833, EC 5.4.99.2). Catalysed by methylmalonyl-CoA mutase: sbm (CDHC04_1184), CDHC04_1185.

Further reactions:
* L-Leucine <=> 4-Methyl-2-oxopentanoate. L-Leucine + 2-Oxoglutarate <=> 4-Methyl-2-oxopentanoate + L-Glutamate (R01090, EC 2.6.1.42). Catalysed by branched-chain amino acid aminotransferase: ilvE (CDHC04_1548).
* Enzyme N6-(dihydrolipoyl)lysine => Enzyme N6-(lipoyl)lysine. Enzyme N6-(dihydrolipoyl)lysine + NAD+ <=> Enzyme N6-(lipoyl)lysine + NADH + H+ (R07618, EC 1.8.1.4). Catalysed by dihydrolipoyl dehydrogenase: lpd (CDHC04_0278).
* (S)-3-Hydroxyisobutyrate <=> (S)-Methylmalonate semialdehyde. (S)-3-Hydroxyisobutyrate + NAD+ <=> (S)-Methylmalonate semialdehyde + NADH + H+ (R05066, EC 1.1.1.31). Catalysed by 3-hydroxyisobutyrate dehydrogenase: CDHC04_2002.
* L-Valine <=> 3-Methyl-2-oxobutanoic acid. L-Valine + 2-Oxoglutarate <=> 3-Methyl-2-oxobutanoic acid + L-Glutamate (R01214, EC 2.6.1.42). Catalysed by branched-chain amino acid aminotransferase: ilvE.
* L-Isoleucine <=> (S)-3-Methyl-2-oxopentanoic acid. L-Isoleucine + 2-Oxoglutarate <=> (S)-3-Methyl-2-oxopentanoic acid + L-Glutamate (R02199, EC 2.6.1.42). Catalysed by branched-chain amino acid aminotransferase: ilvE.

Compounds on the reference map, across all species:
Acetyl-CoA; Thiamin diphosphate; Succinyl-CoA; Propanoyl-CoA; L-Leucine; 3-Methyl-2-oxobutanoic acid; Acetoacetate; L-Valine; 4-Methyl-2-oxopentanoate; Acetoacetyl-CoA; 2-Methyl-3-oxopropanoate; (S)-3-Hydroxy-3-methylglutaryl-CoA; L-Isoleucine; 2-Methylpropanoyl-CoA; (S)-3-Methyl-2-oxopentanoic acid; (S)-Methylmalonyl-CoA; (R)-3-Amino-2-methylpropanoate; (R)-Methylmalonyl-CoA; Methylmalonate; 3-Methylbutanoyl-CoA; 3-Methylcrotonyl-CoA; 3-Methylglutaconyl-CoA; L-3-Aminoisobutanoate; 2-Methylacetoacetyl-CoA; 2-Methylbut-2-enoyl-CoA; 2-Methylprop-2-enoyl-CoA; (2S,3S)-3-Hydroxy-2-methylbutanoyl-CoA; Branched chain fatty acid; 3-Hydroxyisovaleryl-CoA; (S)-3-Hydroxyisobutyryl-CoA; (S)-3-Hydroxyisobutyrate; (S)-Methylmalonate semialdehyde; Enzyme N6-(lipoyl)lysine; Enzyme N6-(dihydrolipoyl)lysine; 3-Methyl-1-hydroxybutyl-ThPP; [Dihydrolipoyllysine-residue (2-methylpropanoyl)transferase] S-(3-methylbutanoyl)dihydrolipoyllysine; 2-Methyl-1-hydroxypropyl-ThPP; [Dihydrolipoyllysine-residue (2-methylpropanoyl)transferase] S-(2-methylpropanoyl)dihydrolipoyllysine; 2-Methyl-1-hydroxybutyl-ThPP; [Dihydrolipoyllysine-residue (2-methylpropanoyl)transferase] S-(2-methylbutanoyl)dihydrolipoyllysine; (S)-2-Methylbutanoyl-CoA; 3-Hydroxyisovalerate

Modules complete in this genome:
* Propanoyl-CoA metabolism, propanoyl-CoA => succinyl-CoA (M00741)

Related pathways:
* Citrate cycle (TCA cycle); Pyrimidine metabolism; Valine, leucine and isoleucine biosynthesis; Propanoate metabolism; Terpenoid backbone biosynthesis
